Pathway: Peroxisome - Yersinia pestis Shasta
KEGG pathway ypv04146
Organism: Yersinia pestis Shasta (Prokaryotes > Bacteria > Enterobacteria > Yersinia)
The steps and any description are KEGG's general ones. This genome's genes are matched to them by orthology.
Class: Cellular Processes > Transport and catabolism

Peroxisomes are essential organelles that play a key role in redox signalling and lipid homeostasis. They contribute to many crucial metabolic processes such as fatty acid oxidation, biosynthesis of ether lipids and free radical detoxification. The biogenesis of peroxisomes starts with the early peroxins PEX3, PEX16 and PEX19 and proceeds via several steps. The import of membrane proteins into peroxisomes needs PEX19 for recognition, targeting and insertion via docking at PEX3. Matrix proteins in the cytosol are recognized by peroxisomal targeting signals (PTS) and transported to the docking complex at the peroxisomal membrane. Peroxisomes' deficiencies lead to severe and often fatal inherited peroxisomal disorders (PD). PDs are usually classified in two groups. The first group is disorders of peroxisome biogenesis which include Zellweger syndrome, and the second group is single peroxisomal enzyme deficiencies.

Genes:
* BZ15_1462: AMP-binding enzyme family protein [K01897; EC 6.2.1.3]
* BZ15_3033: AMP-binding enzyme family protein [K01897; EC 6.2.1.3]
* BZ15_3989: NADH pyrophosphatase zinc ribbon domain protein [K03426; EC 3.6.1.22]
* icd (BZ15_1910): isocitrate dehydrogenase, NADP-dependent [K00031; EC 1.1.1.42]
* katA (BZ15_2350): catalase [K03781; EC 1.11.1.6]
* sodC (BZ15_146): superoxide dismutase Cu-Zn [K04565; EC 1.15.1.1]
* sodB (BZ15_1141): superoxide dismutase Fe [K04564; EC 1.15.1.1]
* sodA (BZ15_3642): superoxide dismutase Mn [K04564; EC 1.15.1.1]
